Pathway: Biosynthesis of nucleotide sugars - Azospirillum sp. TSH58
KEGG pathway azt01250
Organism: Azospirillum sp. TSH58 (Prokaryotes > Bacteria > Alphaproteobacteria > Azospirillum)
The steps and any description are KEGG's general ones. This genome's genes are matched to them by orthology.
Only part of this genome's gene assignments is listed here.
Class: Pathway map

[UDP-MurNAc biosynthesis, Fru-6P => UDP-MurNAc (module M00995, complete in this genome)]
Step 1: D-Fructose 6-phosphate => D-Glucosamine 6-phosphate. L-Glutamine + D-Fructose 6-phosphate <=> L-Glutamate + D-Glucosamine 6-phosphate (R00768, EC 2.6.1.16). Catalysed by glutamine---fructose-6-phosphate transaminase (isomerizing): TSH58p_03070, glmS (TSH58p_16905).
Step 2: D-Glucosamine 6-phosphate => alpha-D-Glucosamine 1-phosphate. alpha-D-Glucosamine 1-phosphate <=> D-Glucosamine 6-phosphate (R02060, EC 5.4.2.10). Catalysed by phosphoglucosamine mutase: TSH58p_06040.
Step 3: alpha-D-Glucosamine 1-phosphate => N-Acetyl-alpha-D-glucosamine 1-phosphate. Acetyl-CoA + alpha-D-Glucosamine 1-phosphate <=> CoA + N-Acetyl-alpha-D-glucosamine 1-phosphate (R05332, EC 2.3.1.157). Catalysed by bifunctional UDP-N-acetylglucosamine pyrophosphorylase / glucosamine-1-phosphate N-acetyltransferase: glmU (TSH58p_16910).
Step 4: N-Acetyl-alpha-D-glucosamine 1-phosphate => UDP-N-acetyl-alpha-D-glucosamine. UTP + N-Acetyl-alpha-D-glucosamine 1-phosphate <=> Diphosphate + UDP-N-acetyl-alpha-D-glucosamine (R00416, EC 2.7.7.23). Catalysed by bifunctional UDP-N-acetylglucosamine pyrophosphorylase / glucosamine-1-phosphate N-acetyltransferase: glmU.
Step 5: UDP-N-acetyl-alpha-D-glucosamine => UDP-N-acetyl-3-(1-carboxyvinyl)-D-glucosamine. Phosphoenolpyruvate + UDP-N-acetyl-alpha-D-glucosamine <=> UDP-N-acetyl-3-(1-carboxyvinyl)-D-glucosamine + Orthophosphate (R00660, EC 2.5.1.7). Catalysed by UDP-N-acetylglucosamine 1-carboxyvinyltransferase: murA (TSH58p_16380).
Step 6: UDP-N-acetyl-3-(1-carboxyvinyl)-D-glucosamine => UDP-N-acetylmuramate. UDP-N-acetylmuramate + NAD+ <=> UDP-N-acetyl-3-(1-carboxyvinyl)-D-glucosamine + NADH + H+ (R03191, EC 1.3.1.98). Catalysed by UDP-N-acetylmuramate dehydrogenase: TSH58p_14310. Alternatively: UDP-N-acetylmuramate + NADP+ <=> UDP-N-acetyl-3-(1-carboxyvinyl)-D-glucosamine + NADPH + H+ (R03192, EC 1.3.1.98). Catalysed by UDP-N-acetylmuramate dehydrogenase: TSH58p_14310.

[ADP-LDmanHep biosynthesis, sedoheptulose-7P => ADP-LDmanHep (module M00064, complete in this genome)]
Step 1: Sedoheptulose 7-phosphate <=> D-glycero-beta-D-manno-Heptose 7-phosphate (R05645, EC 5.3.1.28). Catalysed by D-sedoheptulose 7-phosphate isomerase: gmhA (TSH58p_18345).
Step 2: D-glycero-beta-D-manno-Heptose 7-phosphate => D-glycero-beta-D-manno-Heptose 1,7-bisphosphate. ATP + D-glycero-beta-D-manno-Heptose 7-phosphate <=> ADP + D-glycero-beta-D-manno-Heptose 1,7-bisphosphate (R05646, EC 2.7.1.167). Catalysed by D-beta-D-heptose 7-phosphate kinase / D-beta-D-heptose 1-phosphate adenosyltransferase: TSH58p_13595.
Step 3: D-glycero-beta-D-manno-Heptose 1,7-bisphosphate => D-glycero-beta-D-manno-Heptose 1-phosphate. D-glycero-beta-D-manno-Heptose 1,7-bisphosphate + H2O <=> D-glycero-beta-D-manno-Heptose 1-phosphate + Orthophosphate (R05647, EC 3.1.3.82). Catalysed by D-glycero-D-manno-heptose 1,7-bisphosphate phosphatase: TSH58p_17910.
Step 4: D-glycero-beta-D-manno-Heptose 1-phosphate => ADP-D-glycero-beta-D-manno-heptose. ATP + D-glycero-beta-D-manno-Heptose 1-phosphate <=> Diphosphate + ADP-D-glycero-beta-D-manno-heptose (R05644, EC 2.7.7.70). Catalysed by D-beta-D-heptose 7-phosphate kinase / D-beta-D-heptose 1-phosphate adenosyltransferase: TSH58p_13595.
Step 5: ADP-D-glycero-beta-D-manno-heptose <=> ADP-L-glycero-beta-D-manno-heptose (R05176, EC 5.1.3.20). Catalysed by ADP-L-glycero-D-manno-heptose 6-epimerase: rfaD (TSH58p_21295).

[GDP-D-Rha4N biosynthesis, Fru-6P => GDP-D-Rha4N (module M01006, complete in this genome)]
Step 1: D-Fructose 6-phosphate <=> D-Mannose 6-phosphate. D-Mannose 6-phosphate <=> D-Fructose 6-phosphate (R00772, EC 5.3.1.8). Catalysed by mannose-1-phosphate guanylyltransferase / mannose-6-phosphate isomerase: TSH58p_17840.
Step 2: D-Mannose 6-phosphate <=> D-Mannose 1-phosphate (R01818, EC 5.4.2.8). Catalysed by phosphomannomutase: TSH58p_18050.
Step 3: D-Mannose 1-phosphate => GDP-mannose. GTP + D-Mannose 1-phosphate <=> Diphosphate + GDP-mannose (R00885, EC 2.7.7.13). Catalysed by mannose-1-phosphate guanylyltransferase: TSH58p_29175; mannose-1-phosphate guanylyltransferase / mannose-6-phosphate isomerase: TSH58p_17840.
Step 4: GDP-mannose => GDP-4-dehydro-6-deoxy-D-mannose. GDP-mannose <=> GDP-4-dehydro-6-deoxy-D-mannose + H2O (R00888, EC 4.2.1.47). Catalysed by GDPmannose 4,6-dehydratase: TSH58p_18425, gmd (TSH58p_18430).
Step 5: GDP-4-dehydro-6-deoxy-D-mannose => GDP-4-amino-4,6-dideoxy-alpha-D-mannose. GDP-4-amino-4,6-dideoxy-alpha-D-mannose + 2-Oxoglutarate <=> GDP-4-dehydro-6-deoxy-D-mannose + L-Glutamate (R10460, EC 2.6.1.102). Catalysed by perosamine synthetase: TSH58p_07595.

[dTDP-L-Rha biosynthesis, Glc-1P => dTDP-L-Rha (module M00793, complete in this genome)]
Step 1: D-Glucose 1-phosphate => dTDP-glucose. dTTP + D-Glucose 1-phosphate <=> Diphosphate + dTDP-glucose (R02328, EC 2.7.7.24). Catalysed by glucose-1-phosphate thymidylyltransferase: rfbA (TSH58p_18380).
Step 2: dTDP-glucose => dTDP-4-oxo-6-deoxy-D-glucose. dTDP-glucose <=> dTDP-4-oxo-6-deoxy-D-glucose + H2O (R06513, EC 4.2.1.46). Catalysed by dTDP-glucose 4,6-dehydratase: rfbB (TSH58p_18370).
Step 3: dTDP-4-oxo-6-deoxy-D-glucose <=> dTDP-4-dehydro-beta-L-rhamnose (R06514, EC 5.1.3.13). Catalysed by dTDP-4-dehydrorhamnose 3,5-epimerase: rfbC (TSH58p_18365).
Step 4: dTDP-4-dehydro-beta-L-rhamnose => dTDP-L-rhamnose. dTDP-L-rhamnose + NADP+ <=> dTDP-4-dehydro-beta-L-rhamnose + NADPH + H+ (R02777, EC 1.1.1.133). Catalysed by dTDP-4-dehydrorhamnose reductase: rfbD (TSH58p_18375).

[UDP-Glc biosynthesis, Glc => UDP-Glc (module M00549, complete in this genome)]
Step 1: alpha-D-Glucose => alpha-D-Glucose 6-phosphate. ATP + alpha-D-Glucose <=> ADP + alpha-D-Glucose 6-phosphate (R01786, EC 2.7.1.2). Catalysed by glucokinase: glk (TSH58p_07820).
Step 2: alpha-D-Glucose 6-phosphate => D-Glucose 1-phosphate. D-Glucose 1-phosphate <=> alpha-D-Glucose 6-phosphate (R00959, EC 5.4.2.2). Catalysed by phosphoglucomutase: TSH58p_12375.
Step 3: D-Glucose 1-phosphate => UDP-glucose. UTP + D-Glucose 1-phosphate <=> Diphosphate + UDP-glucose (R00289, EC 2.7.7.9). Catalysed by UTP--glucose-1-phosphate uridylyltransferase: galU (TSH58p_21210).

[UDP-GlcA/GalA biosynthesis, UDP-Glc => UDP-GlcA => UDP-GalA (module M00999, complete in this genome)]
Step 1: UDP-glucose => UDP-glucuronate. UDP-glucose + H2O + 2 NAD+ <=> UDP-glucuronate + 2 NADH + 2 H+ (R00286, EC 1.1.1.22). Catalysed by UDPglucose 6-dehydrogenase: TSH58p_02865, TSH58p_18055.
Step 2: UDP-glucuronate <=> UDP-D-galacturonate (R01385, EC 5.1.3.6). Catalysed by UDP-glucuronate 4-epimerase: TSH58p_16355.

[UDP-Galf biosynthesis, UDP-Glc => UDP-Galf (module M01004, complete in this genome)]
Step 1: UDP-glucose <=> UDP-alpha-D-galactose (R00291, EC 5.1.3.2). Catalysed by UDP-glucose 4-epimerase: galE (TSH58p_00365), TSH58p_02860, TSH58p_13015, TSH58p_18210, galE (TSH58p_18280), TSH58p_27160.
Step 2: UDP-alpha-D-galactose <=> UDP-alpha-D-galactofuranose (R00505, EC 5.4.99.9). Catalysed by UDP-galactopyranose mutase: glf (TSH58p_18440), glf (TSH58p_20825), glf (TSH58p_25680).

[CMP-KDO biosynthesis, ribulose-5P => CMP-KDO (module M00063, partly present)]
Step 1: D-Ribulose 5-phosphate => D-Arabinose 5-phosphate. D-Arabinose 5-phosphate <=> D-Ribulose 5-phosphate (R01530, EC 5.3.1.13). Catalysed by arabinose-5-phosphate isomerase: TSH58p_25860.
Step 2: D-Arabinose 5-phosphate => 3-Deoxy-D-manno-octulosonate 8-phosphate. 3-Deoxy-D-manno-octulosonate 8-phosphate + Orthophosphate <=> Phosphoenolpyruvate + D-Arabinose 5-phosphate + H2O (R03254, EC 2.5.1.55). Catalysed by 2-dehydro-3-deoxyphosphooctonate aldolase (KDO 8-P synthase): TSH58p_05575.
Step 3: 3-Deoxy-D-manno-octulosonate 8-phosphate => 3-Deoxy-D-manno-octulosonate. Reaction R03350.
Step 4: 3-Deoxy-D-manno-octulosonate => CMP-3-deoxy-D-manno-octulosonate. CTP + 3-Deoxy-D-manno-octulosonate <=> Diphosphate + CMP-3-deoxy-D-manno-octulosonate (R03351, EC 2.7.7.38). Catalysed by 3-deoxy-manno-octulosonate cytidylyltransferase (CMP-KDO synthetase): TSH58p_13520.

[UDP-MurNAc biosynthesis, anhMurNAc => UDP-MurNAc (module M00996, partly present)]
Step 1: 1,6-Anhydro-N-acetyl-beta-muramate => N-Acetylmuramic acid 6-phosphate. ATP + 1,6-Anhydro-N-acetyl-beta-muramate + H2O <=> ADP + N-Acetylmuramic acid 6-phosphate (R12755, EC 2.7.1.170). Catalysed by anhydro-N-acetylmuramic acid kinase: TSH58p_07395.
Step 2: N-Acetylmuramic acid 6-phosphate => N-Acetylmuramate. Reaction R11785.
Step 3: N-Acetylmuramate => N-Acetylmuramic acid alpha-1-phosphate. N-Acetylmuramate + ATP <=> N-Acetylmuramic acid alpha-1-phosphate + ADP (R11024, EC 2.7.1.221). Catalysed by N-acetylmuramate 1-kinase: TSH58p_12235.
Step 4: N-Acetylmuramic acid alpha-1-phosphate => UDP-N-acetylmuramate. N-Acetylmuramic acid alpha-1-phosphate + UTP <=> UDP-N-acetylmuramate + Diphosphate (R11025, EC 2.7.7.99). Catalysed by N-acetyl-alpha-D-muramate 1-phosphate uridylyltransferase: TSH58p_12230.

[GDP-DDmanHep biosynthesis, sedoheptulose-7P => GDP-DDmanHep (module M01028, partly present)]
Step 1: Sedoheptulose 7-phosphate <=> D-glycero-alpha-D-manno-Heptose 7-phosphate (R09769, EC 5.3.1.28). Catalysed by D-sedoheptulose 7-phosphate isomerase: gmhA.
Step 2: D-glycero-alpha-D-manno-Heptose 7-phosphate => D-glycero-alpha-D-manno-Heptose 1,7-bisphosphate. Reaction R09770.
Step 3: D-glycero-alpha-D-manno-Heptose 1,7-bisphosphate => D-glycero-alpha-D-manno-Heptose 1-phosphate. D-glycero-alpha-D-manno-Heptose 1,7-bisphosphate + H2O <=> D-glycero-alpha-D-manno-Heptose 1-phosphate + Orthophosphate (R09771, EC 3.1.3.83). Catalysed by D-glycero-D-manno-heptose 1,7-bisphosphate phosphatase: TSH58p_17910.
Step 4: D-glycero-alpha-D-manno-Heptose 1-phosphate => GDP-D-glycero-alpha-D-manno-heptose. Reaction R09772.

[UDP-GalNAcA biosynthesis, UDP-GlcNAc => UDP-GalNAcA (module M01036, partly present)]
Step 1: UDP-N-acetyl-alpha-D-glucosamine => UDP-N-acetyl-2-amino-2-deoxy-D-glucuronate. UDP-N-acetyl-alpha-D-glucosamine + 2 NAD+ + H2O <=> UDP-N-acetyl-2-amino-2-deoxy-D-glucuronate + 2 NADH + 2 H+ (R00421, EC 1.1.1.136). Catalysed by UDP-N-acetyl-D-glucosamine/UDP-N-acetyl-D-galactosamine dehydrogenase: TSH58p_18260; UDP-N-acetyl-D-glucosamine dehydrogenase: TSH58p_01950.
Step 2: UDP-N-acetyl-2-amino-2-deoxy-D-glucuronate <=> UDP-N-acetyl-D-galactosaminuronic acid. Reaction R08706.
Step 3: From the substrate of step 1: UDP-N-acetyl-alpha-D-glucosamine <=> UDP-N-acetyl-D-galactosamine. Reaction R00418.
Step 4: UDP-N-acetyl-D-galactosamine => UDP-N-acetyl-D-galactosaminuronic acid. UDP-N-acetyl-D-galactosamine + 2 NAD+ + H2O <=> UDP-N-acetyl-D-galactosaminuronic acid + 2 NADH + 2 H+ (R06894, EC 1.1.1.-). Catalysed by UDP-N-acetyl-D-glucosamine/UDP-N-acetyl-D-galactosamine dehydrogenase: TSH58p_18260.

[Further reactions]
  UDP-N-acetyl-alpha-D-glucosamine => UDP-2-acetamido-2,6-dideoxy-beta-L-arabino-hexos-4-ulose. UDP-N-acetyl-alpha-D-glucosamine <=> UDP-2-acetamido-2,6-dideoxy-beta-L-arabino-hexos-4-ulose + H2O (R09697, EC 4.2.1.115). Catalysed by UDP-N-acetylglucosamine 4,6-dehydratase: pseB (TSH58p_18070).
  CDP-3,6-dideoxy-D-glucose <=> CDP-3,6-dideoxy-D-mannose (R04266, EC 5.1.3.10). Catalysed by CDP-paratose 2-epimerase: TSH58p_02840, TSH58p_02855, TSH58p_18140, TSH58p_18145.
  dTDP-4-oxo-6-deoxy-D-glucose => dTDP-4-amino-4,6-dideoxy-D-galactose. dTDP-4-amino-4,6-dideoxy-D-galactose + 2-Oxoglutarate <=> dTDP-4-oxo-6-deoxy-D-glucose + L-Glutamate (R04438, EC 2.6.1.59). Catalysed by dTDP-4-amino-4,6-dideoxygalactose transaminase: TSH58p_02795.
  UDP-glucuronate => UDP-D-xylose. UDP-glucuronate <=> UDP-D-xylose + CO2 (R01384, EC 4.1.1.35). Catalysed by UDP-glucuronate decarboxylase: TSH58p_02830, TSH58p_17900.
  GDP-4-dehydro-6-deoxy-D-mannose => GDP-L-fucose. GDP-L-fucose + NADP+ <=> GDP-4-dehydro-6-deoxy-D-mannose + NADPH + H+ (R05692, EC 1.1.1.271). Catalysed by GDP-L-fucose synthase: TSH58p_13010, TSH58p_18410.
  UDP-N-acetyl-D-mannosamine => UDP-N-acetyl-D-mannosaminouronate. UDP-N-acetyl-D-mannosamine + 2 NAD+ + H2O <=> UDP-N-acetyl-D-mannosaminouronate + 2 NADH + 2 H+ (R03317, EC 1.1.1.336). Catalysed by UDP-N-acetyl-D-mannosaminuronic acid dehydrogenase: TSH58p_13020.
  D-Glucose 1-phosphate => ADP-glucose. ATP + D-Glucose 1-phosphate <=> Diphosphate + ADP-glucose (R00948, EC 2.7.7.27). Catalysed by glucose-1-phosphate adenylyltransferase: glgC (TSH58p_11965).
  alpha-D-Glucose 6-phosphate <=> D-Fructose 6-phosphate (R13199, EC 5.3.1.9). Catalysed by glucose-6-phosphate isomerase: TSH58p_08185.
  UDP-L-arabinose <=> UDP-L-arabinofuranose (R09009, EC 5.4.99.9). Catalysed by UDP-galactopyranose mutase: glf.
  N-Acetyl-D-glucosamine => N-Acetyl-alpha-D-glucosamine 1-phosphate. N-Acetyl-D-glucosamine + ATP <=> N-Acetyl-alpha-D-glucosamine 1-phosphate + ADP (R08968, EC 2.7.1.162, 2.7.1.-). Catalysed by N-acetylmuramate 1-kinase: TSH58p_12235.
  D-Fructose => D-Fructose 6-phosphate. ATP + D-Fructose <=> ADP + D-Fructose 6-phosphate (R00760, EC 2.7.1.4). Catalysed by fructokinase: TSH58p_04840, TSH58p_14975.

[Modules complete in this genome]
  ADP-LDmanHep biosynthesis, sedoheptulose-7P => ADP-LDmanHep (M00064)
  UDP-Glc biosynthesis, Glc => UDP-Glc (M00549)
  dTDP-L-Rha biosynthesis, Glc-1P => dTDP-L-Rha (M00793)
  UDP-GlcNAc biosynthesis, prokaryotes, Fru-6P => UDP-GlcNAc (M00909)
  UDP-MurNAc biosynthesis, Fru-6P => UDP-MurNAc (M00995)
  GDP-L-Fuc biosynthesis, GDP-Man => GDP-L-Fuc (M01016)
  UDP-GlcA/GalA biosynthesis, UDP-Glc => UDP-GlcA => UDP-GalA (M00999)
  GDP-D-Rha4N biosynthesis, Fru-6P => GDP-D-Rha4N (M01006)
  UDP-Galf biosynthesis, UDP-Glc => UDP-Galf (M01004)
  GDP-Man biosynthesis, Fru-6P => GDP-Man (M01000)
